One subsystem of AGORA2 Staphylococcus pasteuri SP1, a genome-scale metabolic model of Staphylococcus pasteuri SP1, version 2.01: 9 reactions and 9 genes.

1. glutamate-1-semialdehyde aminotransferase, EC 5.4.3.8
   L-Glutamate 1-semialdehyde <=> 5-Amino-4-oxopentanoate  (cytosol)
   Genes: g.208650.CDS.868 or g.208650.CDS.335

2. Porphobilinogen Synthase, EC 4.2.1.24
   2 5-Amino-4-oxopentanoate => 2 H2O + H+ + Porphobilinogen  (cytosol)
   Genes: g.208650.CDS.735

3. Hydroxymethylbilane Synthase, EC 2.5.1.61, 4.3.1.8
   H2O + 4 Porphobilinogen => Hydroxymethylbilane + 4 Ammonium  (cytosol)
   Genes: g.208650.CDS.75

4. Uroporphyrinogen-Iii Synthase, EC 4.2.1.75
   Hydroxymethylbilane => H2O + Uroporphyrinogen III  (cytosol)
   Genes: g.208650.CDS.159

5. Uroporphyrinogen Decarboxylase (Uroporphyrinogen Iii), EC 4.1.1.37
   4 H+ + Uroporphyrinogen III => 4 CO2 + Coproporphyrinogen III  (cytosol)
   Genes: g.208650.CDS.30

6. protoporphyrin hydrolase, EC 1.3.3.4
   3 O2 + 2 Protoporphyrinogen IX => 6 H2O + 2 Protoporphyrin  (cytosol)
   Genes: g.208650.CDS.673

7. Ferrochelatase, Cytosol
   Fe2+ + Protoporphyrin => 2 H+ + Protoheme  (cytosol)
   Genes: g.208650.CDS.151

8. Heme O synthase, EC 2.5.1.-
   Farnesyl diphosphate + H2O + Protoheme => Heme O + Diphosphate  (cytosol)
   Genes: g.208650.CDS.2090

9. uroporphyrinogen decarboxylase (uroporphyrinogen I), EC 4.1.1.37
   UroporphyrinogenI + 4 H+ => 4 CO2 + Coproporphyrinogen I  (cytosol)
   Genes: g.208650.CDS.30

Genes: g.208650.CDS.151, g.208650.CDS.868, g.208650.CDS.335, g.208650.CDS.2090, g.208650.CDS.75, g.208650.CDS.735, g.208650.CDS.673, g.208650.CDS.159, g.208650.CDS.30

Subsystem: Heme synthesis